Cardiolipin Biosynthesis CL(a-13:0/17:0/17:0/i-17:0) (SMP0224214)

Organism: Homo sapiens
Category: Metabolite Pathway / Metabolic

Description
Cardiolipin (CL) is an important component of the inner mitochondrial membrane where it constitutes about 20% of the total lipid composition. It is essential for the optimal function of numerous enzymes that are involved in mitochondrial energy metabolism (Wikipedia). Cardiolipin biosynthesis occurs mainly in the mitochondria, but there also exists an alternative synthesis route for CDP-diacylglycerol that takes place in the endoplasmic reticulum. This second route may supplement this pathway. All membrane-localized enzymes are coloured dark green in the image. First, dihydroxyacetone phosphate (or glycerone phosphate) from glycolysis is used by the cytosolic enzyme glycerol-3-phosphate dehydrogenase [NAD(+)] to synthesize sn-glycerol 3-phosphate. Second, the mitochondrial outer membrane enzyme glycerol-3-phosphate acyltransferase esterifies an acyl-group to the sn-1 position of sn-glycerol 3-phosphate to form 1-acyl-sn-glycerol 3-phosphate (lysophosphatidic acid or LPA). Third, the enzyme 1-acyl-sn-glycerol-3-phosphate acyltransferase converts LPA into phosphatidic acid (PA or 1,2-diacyl-sn-glycerol 3-phosphate) by esterifying an acyl-group to the sn-2 position of the glycerol backbone. PA is then transferred to the inner mitochondrial membrane to continue cardiolipin synthesis. Fourth, magnesium-dependent phosphatidate cytidylyltransferase catalyzes the conversion of PA into CDP-diacylglycerol. Fifth, CDP-diacylglycerol--glycerol-3-phosphate 3-phosphatidyltransferase synthesizes phosphatidylglycerophosphate (PGP). Sixth, phosphatidylglycerophosphatase and protein-tyrosine phosphatase dephosphorylates PGP to form phosphatidylglycerol (PG). Last, cardiolipin synthase catalyzes the synthesis of cardiolipin by transferring a phosphatidyl group from a second CDP-diacylglycerol to PG. It requires a divalent metal cation cofactor.

Proteins
Glycerol-3-phosphate dehydrogenase [NAD(+)], cytoplasmic (GPD1, P21695); 1-Acyl-sn-glycerol-3-phosphate acyltransferase epsilon (AGPAT5, Q9NUQ2); Phosphatidate cytidylyltransferase 2 (CDS2, O95674); CDP-diacylglycerol--glycerol-3-phosphate 3-phosphatidyltransferase, mitochondrial (PGS1, Q32NB8); Phosphatidylglycerophosphatase and protein-tyrosine phosphatase 1 (PTPMT1, Q8WUK0); Glycerol-3-phosphate acyltransferase

Genes in the diagram
GPAM

Metabolites
Anteisotridecanoyl-CoA; Coenzyme A; Cytidine monophosphate; Cytidine triphosphate; Dihydroxyacetone phosphate; Glycerol 3-phosphate; Heptadecanoyl-CoA; Hydrogen Ion; LysoPA(a-13:0/0:0); NAD; NADH; PG(16:0/16:0); Phosphate; Pyrophosphate; Water

Reactions among these elements
1. Dihydroxyacetone phosphate + NADH => Glycerol 3-phosphate + NAD; catalysed by Glycerol-3-phosphate dehydrogenase [NAD(+)], cytoplasmic (GPD1)
2. Anteisotridecanoyl-CoA + Glycerol 3-phosphate => Coenzyme A + LysoPA(a-13:0/0:0); catalysed by Glycerol-3-phosphate acyltransferase (GPAM)

References
PMID 16678169, PMID 21173190, PMID 22409430, PMID 16460752, PMID 24549054, PMID 7772607, PMID 14702039, PMID 17974005